AGORA2 Escherichia coli H263: Sphingolipid metabolism
Organism: Escherichia coli H263
13 reactions and 8 genes.

- N-Acetyl-D-galactosaminyl-1,4-beta-N-acetylneuraminyl-2,3-alpha-D- galactosyl-1,4-beta-D-glucosylceramide + H2O ⇌ N-acetylneuraminate + GA2 in the cytosol. N-Acetyl-D-galactosaminyl-(N-acetylneuraminyl)-D-galactosyl-D-glucosylceramide Hydrolase, encoded by WP_000871492.1.
- beta-D-Galactosyl-1,4-beta-D-glucosylceramide + N-acetylneuraminate ⇌ alpha-N-acetylneuraminosyl-(2->3)-beta-D-galactosyl-(1->4)-beta-D-glucosylceramide(1-) + H2O in the cytosol. (N-Acetylneuraminyl)-D-galactosyl-D-glucosylceramide hydrolase, encoded by WP_000871492.1.
- beta-D-Galactosyl-1,4-beta-D-glucosylceramide + H2O ⇌ D-Galactose + D-glucosyl-N-acylsphingosine in the cytosol. beta-D-Galactosyl-1,4-beta-D-glucosylceramide galactohydrolase, encoded by ERLG_RS23455 or WP_000177872.1.
- beta-D-Galactosyl-1,4-beta-D-glucosylceramide + H2O ⇌ beta D-Galactose + D-glucosyl-N-acylsphingosine in the cytosol. beta-D-Galactosyl-1,4-beta-D-glucosylceramide galactohydrolase, encoded by WP_000177872.1 or ERLG_RS23455.
- ceramide 1-phosphate(2-) + H2O → N-acylsphingosine + phosphate in the cytosol. Phosphatidate Phosphatase (EC 3.1.3.4), encoded by WP_001298457.1.
- N-acylsphingosine + Phosphatidylcholine → diglyceride + sphingomyelin betaine in the cytosol. Sphingomyelin Synthase (Homo Sapiens), encoded by WP_000461633.1. MetaNetX MNXR104453.
- H2O + sphingomyelin betaine → choline phosphate(1-) + N-acylsphingosine + H+ in the cytosol. Sphingomyelin Phosphodiesterase (EC 3.1.4.12), encoded by ERLG_RS08560.
- Phosphodimethylethanolamine + S-Adenosyl-L-methionine ⇌ S-Adenosyl-L-homocysteine + choline phosphate(1-) in the cytosol. S-Adenosyl-L-Methionine:Phosphodimethylethanolamine N-Methyltransferase (EC 2.1.1.103), encoded by WP_000139096.1. KEGG R06869; MetaNetX MNXR105386.
- N-methylethanolaminium phosphate(1-) + S-Adenosyl-L-methionine ⇌ Phosphodimethylethanolamine + S-Adenosyl-L-homocysteine + 2 H+ in the cytosol. S-Adenosyl-L-Methionine:Methylethanolamine Phosphate N-Methyltransferase (EC 2.1.1.103), encoded by WP_000139096.1. KEGG R06868; MetaNetX MNXR105385.
- H2O + sphingosine 1-phosphate(1-) → phosphate + sphingosine(1+) in the cytosol. Phosphatidate Phosphatase (EC 3.1.3.4), encoded by WP_001298457.1.
- N-acetylneuraminosyl-D-galactosyl-N-acetyl-D-galactosaminyl-(N-acetylneuraminosyl)-D-galactosyl-D-glucosylceramide dianion + H2O → N-acetylneuraminate + ganglioside GM1 in the cytosol. Sialidase, Cytosol (Neu2), encoded by WP_000871492.1.
- H+ + Palmitoyl-CoA (n-C16:0CoA) + L-serine → (2S)-1-hydroxy-3-oxooctadecan-2-aminium + CO2 + CoA in the cytosol. Serine C-Palmitoyltransferase (EC 2.3.1.50), encoded by WP_000184865.1. KEGG R01281; MetaNetX MNXR104347.
- H2O + (2S,3R)-2-azaniumyl-3-hydroxyoctadecyl phosphate → phosphate + sphinganine(1+) in the cytosol. 3-Sn-Phosphatidate Phosphohydrolase Sphingolipid Metabolism (EC 3.1.3.4), encoded by WP_001298457.1.

Genes: WP_000871492.1, ERLG_RS23455, WP_000177872.1, WP_001298457.1, ERLG_RS08560, WP_000184865.1, WP_000461633.1, WP_000139096.1